model_synecho (BioSystemsUM/biomeneco): Glyoxylate and dicarboxylate metabolism
Organism: an organism or community that the file does not name
13 reactions and 14 genes.

reaction | equation | compartment | EC | gene rule | PMID
R00944__cytop: 10-Formyltetrahydrofolate + H2O => Formate + Tetrahydrofolate | 10-Formyltetrahydrofolate + H2O → Tetrahydrofolate + H+ + Formate | cytoplasmic | 3.5.1.10 | WP_010873496.1 | -
R00945__cytop: 5,10-Methylenetetrahydrofolate + Glycine + H2O <=> Tetrahydrofolate + L-Serine | 5,10-Methylenetetrahydrofolate + Glycine + H2O ⇌ L-Serine + Tetrahydrofolate | cytoplasmic | 2.1.2.1 | WP_010871753.1 | -
R00235__cytop: ATP + Acetate + CoA => AMP + Diphosphate + Acetyl-CoA | Acetate + CoA + ATP → Diphosphate + AMP + Acetyl-CoA | cytoplasmic | 6.2.1.1 | WP_010873726.1 | -
R00238__cytop: 2 Acetyl-CoA <=> CoA + Acetoacetyl-CoA | 2 Acetyl-CoA ⇌ Acetoacetyl-CoA + CoA | cytoplasmic | 2.3.1.9, 2.3.1.16 | WP_223211359.1 | -
R01325__cytop: Citrate <=> cis-Aconitate + H2O | Citrate ⇌ cis-Aconitate + H2O | cytoplasmic | 4.2.1.3 | WP_010874171.1 | -
R01900__cytop: Isocitrate <=> cis-Aconitate + H2O | Isocitrate ⇌ cis-Aconitate + H2O | cytoplasmic | 4.2.1.3 | WP_010874171.1 | -
R03140__cytop: D-Ribulose 1,5-bisphosphate + Oxygen => 3-Phospho-D-glycerate + 2-Phosphoglycolate | D-Ribulose 1,5-bisphosphate + Oxygen → 2-Phosphoglycolate + 3-Phospho-D-glycerate + H+ | cytoplasmic | 4.1.1.39 | WP_010873418.1 | -
R01514__cytop: ATP + D-Glycerate <=> ADP + 3-Phospho-D-glycerate | ATP + D-Glycerate ⇌ ADP + 3-Phospho-D-glycerate + H+ | cytoplasmic | 2.7.1.31 | WP_010872078.1 | -
R00522__cytop: Oxalate => Formate + CO2 | Oxalate → CO2 + H+ + Formate | cytoplasmic | 4.1.1.2 | WP_010872180.1 | -
R00009__cytop: 2 Hydrogen peroxide => Oxygen + 2 H2O | 2 Hydrogen peroxide → Oxygen + 2 H2O | cytoplasmic | 1.11.1.21, 1.11.1.6 | WP_020861737.1 | -
R00526__cytop: N-Formyl-L-aspartate + H2O => Formate + L-Aspartate | N-Formyl-L-aspartate + H2O → L-Aspartate + H+ + Formate | cytoplasmic | 3.5.1.15, 3.5.1.8 | WP_010871867.1 | -
R00021__cytop: 2-Oxoglutarate + L-Glutamine + 2 H+ + 2 Reduced ferredoxin => 2 L-Glutamate + 2 Oxidized ferredoxin | L-Glutamine + 2 Reduced ferredoxin + 2-Oxoglutarate + 2 H+ → 2 Oxidized ferredoxin + 2 L-Glutamate | cytoplasmic | 1.4.7.1 | WP_010871646.1 or WP_010874175.1 | -
R00253__cytop: ATP + L-Glutamate + Ammonia => ADP + Orthophosphate + L-Glutamine | Ammonia + ATP + L-Glutamate → L-Glutamine + ADP + Orthophosphate + H+ | cytoplasmic | 6.3.1.2 | WP_010871683.1 or WP_010873133.1 | -